355276.3 (emmamglass/PATHGENN): Inositol phosphate metabolism
Organism: Leptospira borgpetersenii serovar Hardjo-bovis str. L550
5 reactions and 9 genes.
The model file names no subsystems; reactions are grouped by the subsystem or pathway that their identifiers have in BiGG, VMH, KEGG or MetaCyc, so a group may be only a fragment of its pathway.
Identifiers like pel:SAR11G3_00092 are KEGG genes, often of other species, which seem to stand in for this genome's matching genes.

- NADP + scyllo-Inositol ⇌ NADPH + 2-Inosose + H+ in the cytosol. scyllo-inositol:NADP+ oxidoreductase (EC 1.1.1.-, 1.1.1.371), encoded by pel:SAR11G3_00092.
- scyllo-Inositol + NAD ⇌ NADH + H+ + 2-Inosose in the cytosol. Scyllo-Inositol:Nad+ Oxidoreductase (EC 1.1.1.-, 1.1.1.370), encoded by lbl:LBL_1179 or thf:MA03_04635.
- Inositol 1-phosphate + H2O → L-Inositol + Phosphate in the cytosol. 1D-myo-Inositol 1-phosphate phosphohydrolase (EC 3.1.3.25), encoded by lbj:LBJ_0165 or lbj:LBJ_2986 or top:TOPB45_0628 or lbj:LBJ_1146 or lbj:LBJ_1308.
- Inositol 4-phosphate + H2O → Phosphate + L-Inositol in the cytosol. 1D-myo-Inositol 4-phosphate phosphohydrolase (EC 3.1.3.25), encoded by lbj:LBJ_0165 or lbj:LBJ_2986 or top:TOPB45_0628 or lbj:LBJ_1146 or lbj:LBJ_1308.
- (+)-chiro-inositol + NAD ⇌ (2R,3R,4S,5S,6R)-2,3,4,5,6-pentahydroxycyclohexanone + NADH + H+ in the cytosol. D-Chiro-Inositol:Nad+ Oxidoreductase (EC 1.1.1.18, 1.1.1.369), encoded by lgn:ABM34_10260.

Genes: pel:SAR11G3_00092, lbj:LBJ_0165, lbj:LBJ_2986, top:TOPB45_0628, lbj:LBJ_1146, lbj:LBJ_1308, lbl:LBL_1179, thf:MA03_04635, lgn:ABM34_10260